A KEGG organism pathway
Organism: Brucella suis bv. 2 Bs143CITA (Prokaryotes > Bacteria > Alphaproteobacteria > Brucella)
Genes are placed on KEGG's reference pathway by orthology. The organism may not use every step.

Genes:
* rpoA (BSSP1_I0489): DNA-directed RNA polymerase alpha subunit [K03040; EC 2.7.7.6]
* BSSP1_I0454: DNA-directed RNA polymerase beta subunit [K03043; EC 2.7.7.6]
* rpoC (BSSP1_I0455): DNA-directed RNA polymerase beta' subunit [K03046; EC 2.7.7.6]
* rpoZ (BSSP1_I1056): DNA-directed RNA polymerase omega subunit [K03060; EC 2.7.7.6]

The pathway described above: RNA polymerase - Brucella suis bv. 2 Bs143CITA
KEGG pathway bsui03020
Class: Genetic Information Processing > Transcription
